One subsystem of Model Exported from COBRA Toolbox (emilpaulitz/PCM), a genome-scale metabolic model of an organism or community that the file does not name: 26 reactions and 87 genes.

1. Phosphoglucomutase, EC 5.4.2.2
   beta-D-glucose 6-phosphate <=> Glucose 1-phosphate  (chloroplast)
   Genes: LOC122007892 or LOC122007905 or lcl_NC_055998.1_prot_XP_042413317.1_2969 or lcl_NC_055999.1_prot_XP_042418003.1_3064 or lcl_NC_056000.1_prot_XP_042419361.1_1701 or lcl_NC_056000.1_prot_XP_042419378.1_1705 or lcl_NC_056001.1_prot_XP_042426646.1_1618
   KEGG R08639

2. alpha-D-glucose 1,6-phosphomutase, EC 5.4.2.2
   2 H+, proton + Glucose 1-phosphate <=> D-Glucose 6-phosphate  (chloroplast)
   Genes: LOC122007892 or LOC122007905 or lcl_NC_056000.1_prot_XP_042419361.1_1701 or lcl_NC_056000.1_prot_XP_042419378.1_1705 or lcl_NC_056001.1_prot_XP_042426646.1_1618

3. D-glucose-6-phosphate aldose-ketose-isomerase, EC 5.3.1.9
   D-Glucose 6-phosphate <=> D-Fructose 6-phosphate  (chloroplast)
   Genes: LOC122000855 or LOC122005146 or LOC122019580 or lcl_NC_055986.1_prot_XP_042468059.1_937 or lcl_NC_055987.1_prot_XP_042432972.1_904 or lcl_NC_055998.1_prot_XP_042411261.1_462 or lcl_NC_055998.1_prot_XP_042411262.1_463 or lcl_NC_055998.1_prot_XP_042411263.1_464 or lcl_NC_055998.1_prot_XP_042411264.1_465 or lcl_NC_055999.1_prot_XP_042416006.1_532 or lcl_NC_055999.1_prot_XP_042416007.1_533 or lcl_NC_055999.1_prot_XP_042416008.1_534 or lcl_NC_055999.1_prot_XP_042416009.1_535 or lcl_NC_055999.1_prot_XP_042416010.1_536

4. UDP-glucose:D-fructose-6-phosphate 2-alpha-D-glucosyltransferase, EC 2.4.1.14
   UDP-Glucose + D-Fructose 6-phosphate => Uridine diphosphate + H+, proton + Sucrose 6'-phosphate  (chloroplast)
   Genes: Potri.018G124700 or Potri.018G025100 or Potri.006G064300 or Potri.017G057800 or Potri.013G095500 or Potri.001G317600
   Note: Evidence and GPR from Uniprot or BRENDA

5. ATP:D-glucose 6-phosphotransferase, EC 2.7.1.1, 2.7.1.2
   Adenosine 5-triphosphate + Glucose + H+, proton => Adenosine 5-diphosphate + D-Glucose 6-phosphate  (chloroplast)
   Genes: LOC121969747 or LOC121974874 or LOC122042795 or LOC122047312

6. G1P adenylyltransferase, EC 2.7.7.27
   Adenosine 5-triphosphate + H+, proton + Glucose 1-phosphate => Diphosphate, Pyrophosphate + ADP-Glucose  (chloroplast)
   Genes: (At1g05610 and At1g27680) or (At1g05610 and At2g21590) or (At1g05610 and At4g39210) or (At1g05610 and At5g19220) or (At1g27680 and (lcl_NC_055988.1_prot_XP_042459595.1_4762 or lcl_NC_055988.1_prot_XP_042459596.1_4764 or lcl_NC_055988.1_prot_XP_042460691.1_4763 or lcl_NC_055989.1_prot_XP_042464242.1_3964 or lcl_NC_055989.1_prot_XP_042465003.1_4806 or lcl_NC_055989.1_prot_XP_042465075.1_4881 or lcl_NC_055989.1_prot_XP_042466934.1_4880 or lcl_NC_055994.1_prot_XP_042391432.1_4457 or lcl_NC_055995.1_prot_XP_042396154.1_4510)) or (At2g21590 and (lcl_NC_055988.1_prot_XP_042459595.1_4762 or lcl_NC_055988.1_prot_XP_042459596.1_4764 or lcl_NC_055988.1_prot_XP_042460691.1_4763 or lcl_NC_055989.1_prot_XP_042464242.1_3964 or lcl_NC_055989.1_prot_XP_042465003.1_4806 or lcl_NC_055989.1_prot_XP_042465075.1_4881 or lcl_NC_055989.1_prot_XP_042466934.1_4880 or lcl_NC_055994.1_prot_XP_042391432.1_4457 or lcl_NC_055995.1_prot_XP_042396154.1_4510)) or (At4g39210 and (lcl_NC_055988.1_prot_XP_042459595.1_4762 or lcl_NC_055988.1_prot_XP_042459596.1_4764 or lcl_NC_055988.1_prot_XP_042460691.1_4763 or lcl_NC_055989.1_prot_XP_042464242.1_3964 or lcl_NC_055989.1_prot_XP_042465003.1_4806 or lcl_NC_055989.1_prot_XP_042465075.1_4881 or lcl_NC_055989.1_prot_XP_042466934.1_4880 or lcl_NC_055994.1_prot_XP_042391432.1_4457 or lcl_NC_055995.1_prot_XP_042396154.1_4510)) or (At5g19220 and (lcl_NC_055988.1_prot_XP_042459595.1_4762 or lcl_NC_055988.1_prot_XP_042459596.1_4764 or lcl_NC_055988.1_prot_XP_042460691.1_4763 or lcl_NC_055989.1_prot_XP_042464242.1_3964 or lcl_NC_055989.1_prot_XP_042465003.1_4806 or lcl_NC_055989.1_prot_XP_042465075.1_4881 or lcl_NC_055989.1_prot_XP_042466934.1_4880 or lcl_NC_055994.1_prot_XP_042391432.1_4457 or lcl_NC_055995.1_prot_XP_042396154.1_4510))
   KEGG R00948

7. starch synthase, EC 2.4.1.21
   H2O, water + ADP-Glucose => Adenosine 5-diphosphate + H+, proton + Starch, X+1 glucose units  (chloroplast)
   Genes: LOC121970805 or LOC121976802 or LOC121976803 or LOC121980554 or LOC121984462 or LOC122010226 or LOC122011931 or LOC122016507 or lcl_NC_056000.1_prot_XP_042420721.1_3125
   KEGG R06049

8. ATP:D-fructose 6-phosphotransferase, EC 2.7.1.1, 2.7.1.4
   Adenosine 5-triphosphate + H+, proton + D-Fructose => Adenosine 5-diphosphate + D-Fructose 6-phosphate  (chloroplast)
   Genes: LOC121969747 or LOC121974874 or LOC121988686 or LOC122042795 or LOC122047312 or lcl_NC_055996.1_prot_XP_042398177.1_3537

9. UDP-glucose:glycogen 4-alpha-D-glucosyltransferase, EC 2.4.1.242
   UDP-Glucose + Starch, X+1 glucose units => Uridine diphosphate + H+, proton + Starch, X+2 glucose units  (chloroplast)
   Genes: LOC121971306 or LOC121972716 or LOC121976366 or LOC121987492

10. NDP-glucose:1,4-alpha-D-glucan 4-alpha-D-glucosyltransferase, EC 2.4.1.242
   Starch, X+1 glucose units + NDP-glucose <=> NDP + Starch, X+2 glucose units  (chloroplast)
   Genes: LOC121971306 or LOC121972716 or LOC121976366 or LOC121987492

11. NDP-glucose:1,4-alpha-D-glucan 4-alpha-D-glucosyltransferase, EC 2.4.1.242
   NDP-glucose + Starch, X+2 glucose units <=> NDP + Starch, X+3 glucose units  (chloroplast)
   Genes: LOC121971306 or LOC121972716 or LOC121976366 or LOC121987492

12. amylase, EC 3.2.1.1, 3.2.1.2
   H2O, water + Starch, X+3 glucose units => Maltose + Starch, X+1 glucose units  (chloroplast)
   Genes: (At1g69830 and At2g32290) or (At1g69830 and At3g23920) or (At1g69830 and At4g00490) or (At1g69830 and At4g15210) or (At1g69830 and At4g17090) or (At1g69830 and At5g18670)
   KEGG R06159

13. maltose glucohydrolase, EC 3.2.1.20
   H2O, water + Maltose => 2 Glucose  (chloroplast)
   Genes: LOC122007960 or LOC122014972

14. disproportionating enzyme, EC 2.4.1.25
   Maltose + Starch, X+1 glucose units => Glucose + Starch, X+2 glucose units  (chloroplast)
   Genes: LOC121989001 or LOC121997936
   KEGG R06069

15. starch synthase, EC 2.4.1.21
   ADP-Glucose + Starch, X+2 glucose units => Adenosine 5-diphosphate + H+, proton + Starch, X+3 glucose units  (chloroplast)
   Genes: LOC121970805 or LOC121976802 or LOC121976803 or LOC121980554 or LOC121984462 or LOC122010226 or LOC122011931 or LOC122016507 or lcl_NC_056000.1_prot_XP_042420721.1_3125
   KEGG R06049

16. disproportionating enzyme, EC 2.4.1.25
   2 Starch, X+3 glucose units => Glucose + Starch, X+5 glucose units  (chloroplast)
   Genes: LOC121989001 or LOC121997936
   KEGG R06069

17. amylase, EC 3.2.1.1, 3.2.1.2
   H2O, water + Starch, X+5 glucose units => Maltose + Starch, X+3 glucose units  (chloroplast)
   Genes: (At1g69830 and At2g32290) or (At1g69830 and At3g23920) or (At1g69830 and At4g00490) or (At1g69830 and At4g15210) or (At1g69830 and At4g17090) or (At1g69830 and At5g18670)
   KEGG R06159

18. disproportionating enzyme, EC 2.4.1.25
   Maltose + Starch, X+2 glucose units => Glucose + Starch, X+3 glucose units  (chloroplast)
   Genes: LOC121989001 or LOC121997936
   KEGG R06069

19. 1,4-alpha-D-Glucan:orthophosphate alpha-D-glucosyltransferase, EC 3.2.1.1, 2.4.1.1
   Orthophosphate + Starch, X+3 glucose units <=> Glucose 1-phosphate + Starch, X+2 glucose units  (chloroplast)
   Genes: LOC121979733 or LOC121982072 or LOC121984065 or LOC121985941 or LOC122040643 or LOC122045177

20. (starch) phosphorylase, EC 3.2.1.1, 2.4.1.1
   Orthophosphate + Starch, X+2 glucose units => Glucose 1-phosphate + Starch, X+1 glucose units  (chloroplast)
   Genes: At1g69830 and (lcl_NC_055986.1_prot_XP_042464225.1_345 or lcl_NC_055987.1_prot_XP_042428368.1_279)

21. starch synthase, EC 2.4.1.21
   ADP-Glucose + Starch, X+1 glucose units => Adenosine 5-diphosphate + H+, proton + Starch, X+2 glucose units  (chloroplast)
   Genes: LOC121970805 or LOC121976802 or LOC121976803 or LOC121980554 or LOC121984462 or LOC122010226 or LOC122011931 or LOC122016507 or lcl_NC_056000.1_prot_XP_042420721.1_3125
   KEGG R06049

22. UDP-glucose:glycogen 4-alpha-D-glucosyltransferase, EC 2.4.1.242
   UDP-Glucose + Starch, X+2 glucose units => Uridine diphosphate + H+, proton + Starch, X+3 glucose units  (chloroplast)
   Genes: LOC121971306 or LOC121972716 or LOC121976366 or LOC121987492

23. sucrose-6F-phosphate phosphohydrolase, EC 3.1.3.24
   H2O, water + Sucrose 6'-phosphate => Orthophosphate + 2 H+, proton + Sucrose  (chloroplast)
   Genes: Potri.006G199800 or Potri.008G013300 or Potri.016G066100
   Note: Evidence and GPR from Uniprot or BRENDA

24. sucrose glucohydrolase, EC 3.2.1.10, 3.2.1.20, 3.2.1.26, 3.2.1.48
   H2O, water + Sucrose => Glucose + D-Fructose  (chloroplast)
   Genes: LOC121988641 or LOC121997523 or LOC122007960 or LOC122009858 or LOC122014972
   Note: Evidence and GPR from Uniprot or BRENDA

25. UDP-glucose:D-fructose 2-alpha-D-glucosyltransferase, EC 2.4.1.13
   UDP-Glucose + D-Fructose => Uridine diphosphate + H+, proton + Sucrose  (chloroplast)
   Genes: lcl_NC_055991.1_prot_XP_042474631.1_2395 or lcl_NC_055991.1_prot_XP_042474632.1_2396
   Note: Evidence and GPR from Uniprot or BRENDA

26. sucrose 6-phosphate fructohydrolase, EC 3.2.1.26
   H2O, water + Sucrose 6-phosphate => D-Glucose 6-phosphate + D-Fructose  (chloroplast)
   Genes: LOC121988641 or LOC121997523 or LOC122009858
   Note: Imported from aragem model, gpr from Uniprot

Genes: LOC122007960, LOC122014972, LOC121971306, LOC121972716, LOC121976366, LOC121987492, LOC121969747, LOC121974874, LOC122042795, LOC122047312, LOC122000855, LOC122005146, LOC122019580, lcl_NC_055986.1_prot_XP_042468059.1_937, lcl_NC_055987.1_prot_XP_042432972.1_904, lcl_NC_055998.1_prot_XP_042411261.1_462, lcl_NC_055998.1_prot_XP_042411262.1_463, lcl_NC_055998.1_prot_XP_042411263.1_464, lcl_NC_055998.1_prot_XP_042411264.1_465, lcl_NC_055999.1_prot_XP_042416006.1_532, lcl_NC_055999.1_prot_XP_042416007.1_533, lcl_NC_055999.1_prot_XP_042416008.1_534, lcl_NC_055999.1_prot_XP_042416009.1_535, lcl_NC_055999.1_prot_XP_042416010.1_536, LOC122007892, LOC122007905, lcl_NC_056000.1_prot_XP_042419361.1_1701, lcl_NC_056000.1_prot_XP_042419378.1_1705, lcl_NC_056001.1_prot_XP_042426646.1_1618, lcl_NC_055998.1_prot_XP_042413317.1_2969, lcl_NC_055999.1_prot_XP_042418003.1_3064, At1g05610, At1g27680, At2g21590, At4g39210, At5g19220, lcl_NC_055988.1_prot_XP_042459595.1_4762, lcl_NC_055988.1_prot_XP_042459596.1_4764, lcl_NC_055988.1_prot_XP_042460691.1_4763, lcl_NC_055989.1_prot_XP_042464242.1_3964, lcl_NC_055989.1_prot_XP_042465003.1_4806, lcl_NC_055989.1_prot_XP_042465075.1_4881, lcl_NC_055989.1_prot_XP_042466934.1_4880, lcl_NC_055994.1_prot_XP_042391432.1_4457, lcl_NC_055995.1_prot_XP_042396154.1_4510, LOC121970805, LOC121976802, LOC121976803, LOC121980554, LOC121984462, LOC122010226, LOC122011931, LOC122016507, lcl_NC_056000.1_prot_XP_042420721.1_3125, At1g69830, At2g32290, At3g23920, At4g00490, At4g15210, At4g17090, At5g18670, LOC121989001, LOC121997936, lcl_NC_055986.1_prot_XP_042464225.1_345, lcl_NC_055987.1_prot_XP_042428368.1_279, LOC121979733, LOC121982072, LOC121984065, LOC121985941, LOC122040643, LOC122045177, LOC121988686, lcl_NC_055996.1_prot_XP_042398177.1_3537, LOC121988641, LOC121997523, LOC122009858, lcl_NC_055991.1_prot_XP_042474631.1_2395, lcl_NC_055991.1_prot_XP_042474632.1_2396, Potri.006G199800, Potri.008G013300, Potri.016G066100, Potri.018G124700, Potri.018G025100, Potri.006G064300, Potri.017G057800, Potri.013G095500, Potri.001G317600

Subsystem: Starch and sucrose metabolism